AGORA 1.03 Hafnia alvei ATCC 51873: Pentose phosphate pathway
Organism: Hafnia alvei ATCC 51873
29 reactions and 45 genes.

- 5-Dehydro-D-gluconate + proton + Nicotinamide adenine dinucleotide phosphate - reduced ⇌ D-gluconate + Nicotinamide adenine dinucleotide phosphate in the cytosol. 5-dehydro-D-gluconate reductase (EC 1.1.1, 1.1.1.69), encoded by g.23113.CDS.4119.
- Flavin adenine dinucleotide oxidized + D-gluconate → 2-Dehydro-D-gluconate + Flavin adenine dinucleotide reduced in the cytosol. gluconate 2-dehydrogenase (acceptor), encoded by ((g.23113.CDS.321 or g.23113.CDS.775 or g.23113.CDS.1923 or g.23113.CDS.3356)) or ((g.23113.CDS.709 or g.23113.CDS.3785 or g.23113.CDS.1810)) or ((g.23113.CDS.3437 or g.23113.CDS.16)).
- Gluconolactone + Water ⇌ D-gluconate + proton in the cytosol. D-Glucono-1,5-lactone lactonohydrolase, encoded by 1002364.3.peg.4297.
- ATP + D-gluconate → 6-Phospho-D-gluconate + ADP + proton in the cytosol. gluconokinase (EC 2.7.1.12), encoded by ((g.23113.CDS.2186 or g.23113.CDS.171 or g.23113.CDS.119)) or ((g.23113.CDS.119 or g.23113.CDS.171 or g.23113.CDS.2186)).
- 6-Phospho-D-gluconate → 2-Dehydro-3-deoxy-D-gluconate 6-phosphate + Water in the cytosol. 6-phosphogluconate dehydratase (EC 4.2.1.12), encoded by 1002364.3.peg.638.
- 2-Dehydro-3-deoxy-D-gluconate 6-phosphate ⇌ Glyceraldehyde 3-phosphate + pyruvate in the cytosol. 2-dehydro-3-deoxy-D-gluconate-6-phosphate, encoded by 1002364.3.peg.637.
- 2-deoxy-D-ribose 5-phosphate(2-) ⇌ acetaldehyde + Glyceraldehyde 3-phosphate in the cytosol. 2-Deoxy-D-ribose-5-phosphate acetaldehyde-lyase, encoded by g.23113.CDS.1764.
- Glyceraldehyde 3-phosphate + Sedoheptulose 7-phosphate ⇌ D-Erythrose 4-phosphate + D-Fructose 6-phosphate in the cytosol. Transaldolase (EC 2.2.1.2), encoded by 1002364.3.peg.1306 or 1002364.3.peg.146 or 1002364.3.peg.2368 or 1002364.3.peg.240 or 1002364.3.peg.31.
- Sedoheptulose 1,7-bisphosphate ⇌ Dihydroxyacetone phosphate + D-Erythrose 4-phosphate in the cytosol. Sedoheptulose 1,7-bisphosphate D-glyceraldehyde-3-phosphate-lyase (EC 4.1.2, 4.1.2.13), encoded by ((g.23113.CDS.1394)) or ((g.23113.CDS.2761)).
- D-Erythrose 4-phosphate + D-xylulose 5-phosphate(2-) ⇌ D-Fructose 6-phosphate + Glyceraldehyde 3-phosphate in the cytosol. Transketolase (EC 2.2.1.1), encoded by 1002364.3.peg.1057 or 1002364.3.peg.1312 or 1002364.3.peg.2198 or 1002364.3.peg.2199.
- alpha-D-Ribose 5-phosphate + D-xylulose 5-phosphate(2-) ⇌ Glyceraldehyde 3-phosphate + Sedoheptulose 7-phosphate in the cytosol. Transketolase (EC 2.2.1.1), encoded by 1002364.3.peg.1057 or 1002364.3.peg.1312 or 1002364.3.peg.2198 or 1002364.3.peg.2199.
- ATP + Sedoheptulose 7-phosphate → ADP + proton + Sedoheptulose 1,7-bisphosphate in the cytosol. ATPSedoheptulose 7-phosphate 1-phosphotransferase (EC 2.7.1, 2.7.1.11), encoded by g.23113.CDS.2231.
- 6-Phospho-D-gluconate + Nicotinamide adenine dinucleotide phosphate → carbon dioxide + Nicotinamide adenine dinucleotide phosphate - reduced + D-ribulose 5-phosphate(2-) in the cytosol. Phosphogluconate Dehydrogenase (EC 1.1.1.351, 1.1.1.44), encoded by 1002364.3.peg.338.
- D-ribulose 5-phosphate(2-) ⇌ D-xylulose 5-phosphate(2-) in the cytosol. Ribulose 5-Phosphate 3-Epimerase (EC 5.1.3.1), encoded by g.23113.CDS.1143.
- alpha-D-Ribose 5-phosphate ⇌ D-ribulose 5-phosphate(2-) in the cytosol. Ribose-5-Phosphate Isomerase (EC 5.3.1.6), encoded by 1002364.3.peg.1067.
- 6-Phospho-D-gluconate + Nicotinamide adenine dinucleotide → carbon dioxide + Nicotinamide adenine dinucleotide - reduced + D-ribulose 5-phosphate(2-) in the cytosol. phosphogluconate dehydrogenase, NAD-dependent, encoded by g.23113.CDS.951.
- ATP + 2-deoxy-D-ribose → 2-deoxy-D-ribose 5-phosphate(2-) + ADP + proton in the cytosol. Deoxyribokinase (EC 2.7.1.15), encoded by g.23113.CDS.2962 or g.23113.CDS.2554.
- 2-Deoxy-D-ribose 1-phosphate ⇌ 2-deoxy-D-ribose 5-phosphate(2-) in the cytosol. 2-Deoxy-D-Ribose 1-Phosphate 1, 5-Phosphomutase Ec:5.4.2.7, encoded by ((g.23113.CDS.1617)) or ((g.23113.CDS.2211)).
- beta-D-glucose 6-phosphate + Nicotinamide adenine dinucleotide phosphate ⇌ 6-phospho-D-glucono-1,5-lactone + proton + Nicotinamide adenine dinucleotide phosphate - reduced in the cytosol. beta-D-Glucose-6-phosphateNADP+ 1-oxoreductase (EC 1.1.1.363, 1.1.1.49), encoded by 1002364.3.peg.640.
- D-Glucose 6-phosphate + Nicotinamide adenine dinucleotide phosphate ⇌ 6-phospho-D-glucono-1,5-lactone + proton + Nicotinamide adenine dinucleotide phosphate - reduced in the cytosol. Glucose 6-Phosphate Dehydrogenase (EC 1.1.1.363, 1.1.1.49), encoded by 1002364.3.peg.640.
- 6-phospho-D-glucono-1,5-lactone + Water → 6-Phospho-D-gluconate + proton in the cytosol. 6-Phosphogluconolactonase (EC 3.1.1.31), encoded by 1002364.3.peg.639.
- 5-Dehydro-D-gluconate + proton + Nicotinamide adenine dinucleotide - reduced ⇌ L-Idonate + Nicotinamide adenine dinucleotide in the cytosol. L-idonate 5-dehydrogenase (EC 1.1.1.264, 1.1.1.366), encoded by ((g.23113.CDS.4276)) or ((g.23113.CDS.4276)).
- 5-Dehydro-D-gluconate + proton + Nicotinamide adenine dinucleotide phosphate - reduced → L-Idonate + Nicotinamide adenine dinucleotide phosphate in the cytosol. L-indonate 5-dehydrogenase (NADP) (EC 1.1.1.264), encoded by ((g.23113.CDS.4276)) or ((g.23113.CDS.4276)).
- alpha-D-Ribose 1-phosphate ⇌ alpha-D-Ribose 5-phosphate in the cytosol. Phosphopentomutase (EC 5.4.2, 5.4.2.2, 5.4.2.7), encoded by ((g.23113.CDS.1617)) or ((g.23113.CDS.1238)) or ((g.23113.CDS.2211)).
- ATP + alpha-D-Ribose 5-phosphate ⇌ AMP + proton + 5-Phospho-alpha-D-ribose 1-diphosphate in the cytosol. Phosphoribosylpyrophosphate Synthetase (EC 2.7.6.1), encoded by g.23113.CDS.629.
- ATP + D-ribose → ADP + proton + alpha-D-Ribose 5-phosphate in the cytosol. Ribokinase (EC 2.7.1.15), encoded by g.23113.CDS.2962 or g.23113.CDS.2554.
- ATP + D-ribulose → ADP + proton + D-ribulose 5-phosphate(2-) in the cytosol. D-Ribulokinase, encoded by ((g.23113.CDS.3900)) or ((g.23113.CDS.1035)).
- ATP + L-Ribulose → ADP + proton + L-Ribulose 5-phosphate in the cytosol. L-ribulokinase (L-ribulose) (EC 2.7.1.16), encoded by g.23113.CDS.3900.
- ATP + D-xylulose → ADP + proton + D-xylulose 5-phosphate(2-) in the cytosol. Xylulokinase (EC 2.7.1.17), encoded by g.23113.CDS.4147.